One subsystem of Lactobacillus fermentum strain HFB3 (Tjmoutinho/Lactobacillus), a genome-scale metabolic model of Limosilactobacillus fermentum: 3 reactions and 6 genes.
The model file names no subsystems; reactions are grouped by the subsystem or pathway that their identifiers have in BiGG, VMH, KEGG or MetaCyc, so a group may be only a fragment of its pathway.

1. Sedoheptulose 1,7-bisphosphate 1-phosphohydrolase, EC 3.1.3.11, 3.1.3.37
   H2O + Sedoheptulose 1,7-bisphosphate => Phosphate + Sedoheptulose7-phosphate  (cytosol)
   Genes: 1613__SBML_DOTSBML_DOT__peg.899 or 1613__SBML_DOTSBML_DOT__peg.900

2. D-fructose-6-phosphate D-erythrose-4-phosphate-lyase (adding phosphate; acetyl-phosphate-forming), EC 4.1.2.22
   Phosphate + D-fructose-6-phosphate => H2O + Acetylphosphate + D-Erythrose4-phosphate  (cytosol)
   Genes: 1613__SBML_DOTSBML_DOT__peg.1180

3. D-Fructose 6-phosphate:D-glyceraldehyde-3-phosphate glycolaldehyde transferase, EC 2.2.1.1
   D-fructose-6-phosphate + Glyceraldehyde3-phosphate <=> D-Xylulose5-phosphate + D-Erythrose4-phosphate  (cytosol)
   Genes: 1613__SBML_DOTSBML_DOT__peg.1489 or 1613__SBML_DOTSBML_DOT__peg.1492 or 1613__SBML_DOTSBML_DOT__peg.1493

Subsystem: Carbon fixation in photosynthetic organisms